# Cardiolipin Biosynthesis CL(10:0/18:1(9Z)/18:1(11Z)/18:1(9Z)) (PW005751)

Organism: Saccharomyces cerevisiae S288C
Source: YMDB

## Proteins
Probable 1-acyl-sn-glycerol-3-phosphate acyltransferase (SLC1, YDL052C, P33333); Glycerol-3-phosphate O-acyltransferase 1 (GPT1, YBL011W, P32784); Glycerol-3-phosphate O-acyltransferase 2 (GPT2, YKR067W, P36148); Lysophospholipid acyltransferase (ALE1, YOR175C, Q08548); CDP-diacylglycerol--glycerol-3-phosphate 3-phosphatidyltransferase (PGS1, YCL004W, P25578); Phosphatidate cytidylyltransferase (CDS1, YBR029C, P38221); Cardiolipin synthase (CRD1, YDL142C, Q07560); Lipase 5 (TGL5, YOR081C, Q12043); Lipase 4 (TGL4, YKR089C, P36165); Phosphatidylglycerophosphatase GEP4, mitochondrial (GEP4, YHR100C, P38812); Taz1p (N1NWI7); Cld1p (N1P9W4); Mitochondrial distribution and morphology protein 35 (MDM35, YKL053C-A, O60200); Mitochondrial distribution and morphology protein 10 (MDM10, YAL010C, P18409); Maintenance of mitochondrial morphology protein 1 (MMM1, YLL006W, P41800); Mitochondrial distribution and morphology protein 34 (MDM34, YGL219C, P53083); Phosphatidate cytidylyltransferase, mitochondrial (TAM41, YGR046W, P53230); Protein UPS1, mitochondrial (UPS1, YLR193C, Q05776); Lysophosphatidic acid:oleoyl-CoA acyltransferase 1 (LOA1, YPR139C, Q06508); Mitochondrial distribution and morphology protein 12 (MDM12, YOL009C, Q92328)

## Metabolites
Coenzyme A; Glycerol 3-phosphate; Pyrophosphate; LPA(16:0/0:0); Cytidine triphosphate; Palmityl-CoA; Dihydroxyacetone phosphate; Cytidine monophosphate; NADPH; NADP; hexadec-2-enoyl-CoA; palmitoyl-CoA; hydron; water; phosphate; PA(16:0/16:1(9Z)); CL(10:0/18:1(9Z)/18:1(11Z)/18:1(9Z)); 1-MLCL(0:0/16:0/16:0/16:0); 2-MLCL(16:0/16:0/16:0/0:0); CDP-DG(10:0/18:1(9Z)); CDP-DG(18:1(11Z)/18:1(9Z)); PA(10:0/18:1(9Z)); PGP(16:0/16:0); PG(16:0/16:0); Glycerone phosphate

## Reactions of these enzymes among the pathway's metabolites
1. PA(10:0/18:1(9Z)) + Hydrogen Ion + Cytidine triphosphate => Pyrophosphate + CDP-DG(10:0/18:1(9Z)); enzyme: Phosphatidate cytidylyltransferase (CDS1), Phosphatidate cytidylyltransferase, mitochondrial (TAM41)
2. CDP-DG(10:0/18:1(9Z)) + Glycerol 3-phosphate => PGP(16:0/16:0) + Hydrogen Ion + Cytidine monophosphate; enzyme: CDP-diacylglycerol--glycerol-3-phosphate 3-phosphatidyltransferase (PGS1)
3. PGP(16:0/16:0) + water => phosphate + PG(16:0/16:0); enzyme: Phosphatidylglycerophosphatase GEP4, mitochondrial (GEP4)
4. PG(16:0/16:0) + CDP-DG(18:1(11Z)/18:1(9Z)) => Cytidine monophosphate + Hydrogen Ion + CL(10:0/18:1(9Z)/18:1(11Z)/18:1(9Z)); enzyme: Cardiolipin synthase (CRD1)
5. CL(10:0/18:1(9Z)/18:1(11Z)/18:1(9Z)) => 1-MLCL(0:0/16:0/16:0/16:0); enzyme: Cld1p (N1P9W4)
6. 2-MLCL(16:0/16:0/16:0/0:0) => CL(10:0/18:1(9Z)/18:1(11Z)/18:1(9Z)); enzyme: Taz1p (N1NWI7)